# Citrate cycle (TCA cycle) - Acinetobacter baumannii AB0057
KEGG pathway abn00020
Organism: Acinetobacter baumannii AB0057 (Prokaryotes > Bacteria > other Gammaproteobacteria > Acinetobacter)
The steps and any description are KEGG's general ones. This genome's genes are matched to them by orthology.
Class: Metabolism > Carbohydrate metabolism

The citrate cycle (TCA cycle, Krebs cycle) is an important aerobic pathway for the final steps of the oxidation of carbohydrates and fatty acids. The cycle starts with acetyl-CoA, the activated form of acetate, derived from glycolysis and pyruvate oxidation for carbohydrates and from beta oxidation of fatty acids. The two-carbon acetyl group in acetyl-CoA is transferred to the four-carbon compound of oxaloacetate to form the six-carbon compound of citrate. In a series of reactions two carbons in citrate are oxidized to CO2 and the reaction pathway supplies NADH for use in the oxidative phosphorylation and other metabolic processes. The pathway also supplies important precursor metabolites including 2-oxoglutarate. At the end of the cycle the remaining four-carbon part is transformed back to oxaloacetate. According to the genome sequence data, many organisms seem to lack genes for the full cycle, but contain genes for specific segments.

[Citrate cycle (TCA cycle, Krebs cycle) (module M00009, complete in this genome)]
Step 1: Acetyl-CoA + Oxaloacetate <=> Citrate. Citrate + CoA <=> Acetyl-CoA + H2O + Oxaloacetate (R00351, EC 2.3.3.1, 2.3.3.5). Catalysed by citrate synthase: gltA (AB57_06550); 2-methylcitrate synthase: AB57_0123.
Step 2: Citrate <=> Isocitrate. Citrate <=> cis-Aconitate + H2O (R01325, EC 4.2.1.3). Catalysed by aconitate hydratase: AB57_0636; aconitate hydratase 2 / 2-methylisocitrate dehydratase: AB57_2462. Then: Isocitrate <=> cis-Aconitate + H2O (R01900, EC 4.2.1.3). Catalysed by aconitate hydratase: AB57_0636; aconitate hydratase 2 / 2-methylisocitrate dehydratase: AB57_2462. Alternatively: Citrate <=> Isocitrate (R01324, EC 4.2.1.3). Catalysed by aconitate hydratase: AB57_0636; aconitate hydratase 2 / 2-methylisocitrate dehydratase: AB57_2462.
Step 3: Isocitrate => 2-Oxoglutarate. Isocitrate + NADP+ <=> Oxalosuccinate + NADPH + H+ (R01899, EC 1.1.1.42). Catalysed by isocitrate dehydrogenase: AB57_2919, AB57_2921. Then: Oxalosuccinate <=> 2-Oxoglutarate + CO2 (R00268, EC 1.1.1.42). Catalysed by isocitrate dehydrogenase: AB57_2919, AB57_2921. Alternatively: Isocitrate + NADP+ <=> 2-Oxoglutarate + CO2 + NADPH + H+ (R00267, EC 1.1.1.42). Catalysed by isocitrate dehydrogenase: AB57_2919, AB57_2921.
Step 4: 2-Oxoglutarate + Enzyme N6-(lipoyl)lysine => [Dihydrolipoyllysine-residue succinyltransferase] S-succinyldihydrolipoyllysine. 2-Oxoglutarate + Thiamin diphosphate <=> 3-Carboxy-1-hydroxypropyl-ThPP + CO2 (R00621, EC 1.2.4.2). Catalysed by 2-oxoglutarate dehydrogenase E1 component: AB57_3126. Then: 3-Carboxy-1-hydroxypropyl-ThPP + Enzyme N6-(lipoyl)lysine <=> [Dihydrolipoyllysine-residue succinyltransferase] S-succinyldihydrolipoyllysine + Thiamin diphosphate (R03316, EC 1.2.4.2). Catalysed by 2-oxoglutarate dehydrogenase E1 component: AB57_3126. Alternatively: 2-Oxoglutarate + Enzyme N6-(lipoyl)lysine <=> [Dihydrolipoyllysine-residue succinyltransferase] S-succinyldihydrolipoyllysine + CO2 (R01700, EC 1.2.4.2). Catalysed by 2-oxoglutarate dehydrogenase E1 component: AB57_3126.
Step 5: [Dihydrolipoyllysine-residue succinyltransferase] S-succinyldihydrolipoyllysine <=> Succinyl-CoA + Enzyme N6-(dihydrolipoyl)lysine. Succinyl-CoA + Enzyme N6-(dihydrolipoyl)lysine <=> CoA + [Dihydrolipoyllysine-residue succinyltransferase] S-succinyldihydrolipoyllysine (R02570, EC 2.3.1.61). Catalysed by 2-oxoglutarate dehydrogenase E2 component (dihydrolipoamide succinyltransferase): AB57_3125.
Step 6: Enzyme N6-(dihydrolipoyl)lysine <=> Enzyme N6-(lipoyl)lysine. Enzyme N6-(dihydrolipoyl)lysine + NAD+ <=> Enzyme N6-(lipoyl)lysine + NADH + H+ (R07618, EC 1.8.1.4). Catalysed by dihydrolipoyl dehydrogenase: AB57_1931, AB57_3124, AB57_3436.
Step 7: Succinyl-CoA <=> Succinate. ATP + Succinate + CoA <=> ADP + Orthophosphate + Succinyl-CoA (R00405, EC 6.2.1.5). Catalysed by succinyl-CoA synthetase alpha subunit: AB57_3122; succinyl-CoA synthetase beta subunit: AB57_3123. Alternatively: Succinyl-CoA + Acetate <=> Acetyl-CoA + Succinate (R10343, EC 2.8.3.18). Catalysed by succinyl-CoA:acetate CoA-transferase: AB57_3679.
Step 8: Succinate <=> Fumarate. Quinone + Succinate <=> Hydroquinone + Fumarate (R02164, EC 1.3.5.1). Catalysed by succinate dehydrogenase flavoprotein subunit: AB57_3129; succinate dehydrogenase iron-sulfur subunit: sdhB (AB57_3128); succinate dehydrogenase cytochrome b subunit: AB57_3131; succinate dehydrogenase membrane anchor subunit: AB57_3130.
Step 9: Fumarate <=> (S)-Malate. (S)-Malate <=> Fumarate + H2O (R01082, EC 4.2.1.2). Catalysed by fumarate hydratase, class I: AB57_0584; fumarate hydratase, class II: AB57_2334.
Step 10: (S)-Malate => Oxaloacetate. (S)-Malate + NAD+ <=> Oxaloacetate + NADH + H+ (R00342, EC 1.1.1.37). Catalysed by malate dehydrogenase: AB57_3474. Alternatively: (S)-Malate + Quinone <=> Oxaloacetate + Hydroquinone (R00361, EC 1.1.5.4). Catalysed by malate dehydrogenase (quinone): AB57_1001.

[Pyruvate oxidation, pyruvate => acetyl-CoA (module M00307, complete in this genome)]
Step 1: Pyruvate + Thiamin diphosphate => 2-(alpha-Hydroxyethyl)thiamine diphosphate. Pyruvate + Thiamin diphosphate <=> 2-(alpha-Hydroxyethyl)thiamine diphosphate + CO2 (R00014, EC 1.2.4.1). Catalysed by pyruvate dehydrogenase E1 component: AB57_3777.
Step 2: 2-(alpha-Hydroxyethyl)thiamine diphosphate + Enzyme N6-(lipoyl)lysine <=> [Dihydrolipoyllysine-residue acetyltransferase] S-acetyldihydrolipoyllysine + Thiamin diphosphate (R03270, EC 1.2.4.1). Catalysed by pyruvate dehydrogenase E1 component: AB57_3777.
Step 3: [Dihydrolipoyllysine-residue acetyltransferase] S-acetyldihydrolipoyllysine <=> Acetyl-CoA + Enzyme N6-(dihydrolipoyl)lysine. Acetyl-CoA + Enzyme N6-(dihydrolipoyl)lysine <=> CoA + [Dihydrolipoyllysine-residue acetyltransferase] S-acetyldihydrolipoyllysine (R02569, EC 2.3.1.12). Catalysed by pyruvate dehydrogenase E2 component (dihydrolipoyllysine-residue acetyltransferase): AB57_1930, AB57_3776.
Alternative to steps 1-3: Pyruvate => Acetyl-CoA. Pyruvate + CoA + NAD+ <=> Acetyl-CoA + CO2 + NADH + H+ (R00209, EC 1.2.1.104). Catalysed by pyruvate dehydrogenase E1 component: AB57_3777; dihydrolipoyl dehydrogenase: AB57_1931, AB57_3124, AB57_3436; pyruvate dehydrogenase E2 component (dihydrolipoyllysine-residue acetyltransferase): AB57_1930, AB57_3776.
Step 4: Enzyme N6-(dihydrolipoyl)lysine <=> Enzyme N6-(lipoyl)lysine. Reaction R07618 (AB57_1931, AB57_3124, AB57_3436), as in step 6 of module M00009.

[Further reactions]
Oxaloacetate => Phosphoenolpyruvate. GTP + Oxaloacetate <=> GDP + Phosphoenolpyruvate + CO2 (R00431, EC 4.1.1.32). Catalysed by phosphoenolpyruvate carboxykinase (GTP): AB57_3085.
Oxaloacetate => Phosphoenolpyruvate. ITP + Oxaloacetate <=> IDP + Phosphoenolpyruvate + CO2 (R00726, EC 4.1.1.32). Catalysed by phosphoenolpyruvate carboxykinase (GTP): AB57_3085.

[Compounds on the reference map, across all species]
Pyruvate; Acetyl-CoA; 2-Oxoglutarate; Oxaloacetate; Succinate; Thiamin diphosphate; Phosphoenolpyruvate; Succinyl-CoA; Fumarate; (S)-Malate; Citrate; Isocitrate; cis-Aconitate; 2-(alpha-Hydroxyethyl)thiamine diphosphate; Oxalosuccinate; 3-Carboxy-1-hydroxypropyl-ThPP; Enzyme N6-(lipoyl)lysine; Enzyme N6-(dihydrolipoyl)lysine; [Dihydrolipoyllysine-residue succinyltransferase] S-succinyldihydrolipoyllysine; [Dihydrolipoyllysine-residue acetyltransferase] S-acetyldihydrolipoyllysine

[Modules complete in this genome]
Citrate cycle, first carbon oxidation, oxaloacetate => 2-oxoglutarate (M00010)
Citrate cycle, second carbon oxidation, 2-oxoglutarate => oxaloacetate (M00011)
Gluconeogenesis, oxaloacetate => fructose-6P (M00003)
Citrate cycle (TCA cycle, Krebs cycle) (M00009)
Pyruvate oxidation, pyruvate => acetyl-CoA (M00307)
Methylcitrate cycle (M00982)

[Related pathways]
Glycolysis / Gluconeogenesis; Ascorbate and aldarate metabolism; Fatty acid biosynthesis; Fatty acid degradation; Oxidative phosphorylation; Arginine biosynthesis; Alanine, aspartate and glutamate metabolism; Valine, leucine and isoleucine degradation; Tyrosine metabolism; D-Amino acid metabolism; Glyoxylate and dicarboxylate metabolism
